Pathway: Fluorobenzoate degradation - Peribacillus sp. S4
KEGG pathway pers00364
Organism: Peribacillus sp. S4 (Prokaryotes > Bacteria > Bacilli > Peribacillus)
The steps and any description are KEGG's general ones. This genome's genes are matched to them by orthology.
Only part of this genome's gene assignments is listed here.
Class: Metabolism > Xenobiotics biodegradation and metabolism

## Reactions
* 3-Fluoro-cis,cis-muconate <=> 4-Fluoromuconolactone (R08116, EC 5.5.1.1). Catalysed by muconate cycloisomerase: ACJ9PY_10120.
